Porphyrin and chlorophyll metabolism in an organism that the file does not name
Subsystem of Bacteroides_vulgatus (ChildrenGutMicrobialGEMs), a genome-scale metabolic model of an organism that the file does not name. It holds 40 reactions.

reaction | equation | compartment | EC | gene rule | PMID
precorrin-6Y:NADP+ oxidoreductase | NADP + Precorrin 6B <=> H+ + NADPH + Precorrin 6A | cytosol | 1.3.1.54 | - | -
Nicotinate-nucleotide:dimethylbenzimidazole | Dimethylbenzimidazole + Nicotinate ribonucleotide <=> H+ + Niacin + alpha-Ribazole 5'-phosphate | cytosol | 2.4.2.21 | - | -
alpha-ribazole 5-phosphate phosphatase | H2O + alpha-Ribazole 5'-phosphate => H+ + Phosphate + alpha-Ribazole | cytosol | 3.1.3.73 | - | -
Adenosylcobalamin 5'-phosphate synthase | Adenosylcobinamide-GDP + alpha-Ribazole <=> GMP + Calomide | cytosol | 2.7.8.26 | - | -
cob(I)alamin adenosyltransferase | ATP + Cbl <=> Triphosphate + Calomide | cytosol | 2.5.1.17 | - | -
ATP:cobinamide Cobeta-adenosyltransferase | ATP + Cobinamide <=> Adenosyl cobinamide + Triphosphate | cytosol | 2.5.1.17 | - | -
ATP:cob(I)yrinic acid-a,c-diamide Cobeta-adenosyltransferase | ATP + Cob(I)yrinate diamide <=> Triphosphate + Adenosyl cobyrinate diamide | cytosol | 2.5.1.17 | - | -
rxn04413 | GTP + Adenosyl cobinamide <=> H+ + GDP + Adenosyl cobinamide phosphate | cytosol | 2.7.1.156 | - | -
Adenosyl cobinamide phosphate guanyltransferase | H+ + GTP + Adenosyl cobinamide phosphate <=> PPi + Adenosylcobinamide-GDP | cytosol | 2.7.7.62 | - | -
Adenosyl cobinamide kinase | ATP + Adenosyl cobinamide <=> H+ + ADP + Adenosyl cobinamide phosphate | cytosol | 2.7.1.156 | - | -
sirohydrochlorin cobalt-lyase | 2 H+ + Co2+ + Sirohydrochlorin <=> Cobalt-precorrin 2 | cytosol | 4.99.1.3 | - | -
S-Adenosyl-L-methionine:1-precorrin-6Y C5,15-methyltransferase | Precorrin 6B + 2 S-Adenosyl-L-methionine <=> 2 H+ + CO2 + 2 S-Adenosyl-homocysteine + Precorrin 8 | cytosol | 2.1.1.132 | - | -
S-Adenosyl-L-methionine:precorrin-4 C20-methyltransferase | H+ + Precorrin 2 + S-Adenosyl-L-methionine <=> S-Adenosyl-homocysteine + Precorrin 3A | cytosol | 2.1.1.130 | - | -
rxn07589 | S-Adenosyl-L-methionine + Cobalt-precorrin 7 <=> CO2 + S-Adenosyl-homocysteine + Cobalt-precorrin 8 | cytosol | 2.1.1.196 | - | -
rxn07587 | Cobalt-precorrin 5B + S-Adenosyl-L-methionine <=> H+ + S-Adenosyl-homocysteine + Cobalt-precorrin 6 | cytosol | 2.1.1.195 | - | -
S-adenosyl-L-methionine:precorrin-4 C11 methyltransferase | S-Adenosyl-L-methionine + Precorrin 4 <=> H+ + S-Adenosyl-homocysteine + Precorrin 5 | cytosol | 2.1.1.133 | - | -
rxn07588 | S-Adenosyl-L-methionine + Cobalt-precorrin 6B <=> H+ + S-Adenosyl-homocysteine + Cobalt-precorrin 7 | cytosol | 2.1.1.- | - | -
cobalt-precorrin-4 methyltransferase | S-Adenosyl-L-methionine + Cobalt-precorrin 4 <=> Cobalt-precorrin 5 + S-Adenosyl-homocysteine | cytosol | 2.1.1.133 | - | -
S-Adenosyl-L-methionine:precorrin-3B C17-methyltransferase | S-Adenosyl-L-methionine + Precorrin 3B <=> 2 H+ + S-Adenosyl-homocysteine + Precorrin 4 | cytosol | 2.1.1.131 | - | -
precorrin-3B C17-methyltransferase | S-Adenosyl-L-methionine + Cobalt-precorrin 3 <=> H+ + S-Adenosyl-homocysteine + Cobalt-precorrin 4 | cytosol | 2.1.1.131 | - | -
rxn07586 | H2O + Cobalt-precorrin 5 <=> Acetaldehyde + H+ + Cobalt-precorrin 5B | cytosol | 3.7.1.12 | - | -
precorrin-6A reductase | H+ + NADPH + Cobalt-precorrin 6 <=> NADP + Cobalt-precorrin 6B | cytosol | 1.3.1.54 | - | -
precorrin-8X methylmutase | Cobalt-precorrin 8 <=> Cobyrinate | cytosol | 5.4.1.2 | - | -
Precorrin 8X 11,12-methylmutase | H+ + Precorrin 8 <=> Hydrogenobyrinate | cytosol | 5.4.1.2 | - | -
L-threonine-O-3-phosphate carboxy-lyase | H+ + L-Threonine phosphate => CO2 + (R)-1-Aminopropan-2-yl phosphate | cytosol | 4.1.1.81 | - | -
Fe(II):oxygen oxidoreductase | 4 H+ + O2 + 4 Fe2+ => 2 H2O + 4 fe3 | cytosol | 1.16.3.1 | unknown gene | -
S-Adenosyl-L-methionine:uroporphyrin-III C-methyltransferase | Sirohydrochlorin + Fe2+ => 2 H+ + Siroheme | cytosol | 4.99.1.4 | unknown gene | -
L-Glutamate:tRNA(Glu) ligase (AMP-forming) | H+ + ATP + L-Glutamate + tRNA-Glu => PPi + AMP + L-Glutamyl-tRNA-Glu | cytosol | 6.1.1.17 | - | -
L-glutamate-semialdehyde: NADP+ | H+ + NADPH + L-Glutamyl-tRNA-Glu => NADP + tRNA-Glu + L-Glutamate1-semialdehyde | cytosol | 1.2.1.70 | unknown gene | -
(S)-4-Amino-5-oxopentanoate 4,5-aminomutase | L-Glutamate1-semialdehyde => 5-Aminolevulinate | cytosol | 5.4.3.8 | unknown gene | -
5-Aminolevulinate hydro-lyase(adding 5-aminolevulinate and | 2 5-Aminolevulinate => H+ + 2 H2O + Porphobilinogen | cytosol | 4.2.1.24 | unknown gene | -
Porphobilinogen ammonia-lyase (polymerizing) | H2O + 4 Porphobilinogen => 4 NH3 + Hydroxymethylbilane | cytosol | 2.5.1.61 | unknown gene | -
Hydroxymethylbilane hydro-lyase(cyclizing) | Hydroxymethylbilane => H2O + UroporphyrinogenIII | cytosol | 4.2.1.75 | unknown gene | -
S-Adenosyl-L-methionine:uroporphyrin-III C-methyltransferase | 2 S-Adenosyl-L-methionine + UroporphyrinogenIII => 2 H+ + 2 S-Adenosyl-homocysteine + Precorrin 2 | cytosol | 2.1.1.107 | unknown gene | -
Uroporphyrinogen-III carboxy-lyase | 4 H+ + UroporphyrinogenIII => 4 CO2 + CoproporphyrinogenIII | cytosol | 4.1.1.37 | unknown gene | -
Coproporphyrinogen:oxygen oxidoreductase(decarboxylating) | 2 H+ + O2 + CoproporphyrinogenIII <=> 2 CO2 + 2 H2O + ProtoporphyrinogenIX | cytosol | 1.3.3.3 | - | -
Protoporphyrinogen-IX:oxygen oxidoreductase | 3 O2 + 2 ProtoporphyrinogenIX => 6 H2O + 2 Protoporphyrin | cytosol | 1.3.3.4 | unknown gene | -
Protoporphyrin ferro-lyase | Fe2+ + Protoporphyrin => 2 H+ + Heme | cytosol | 4.99.1.1 | unknown gene | -
rxn04160 | ADP + Phosphate + Chlorophyllide => ATP + Protochlorophyllide | cytosol | 1.18.-.- | unknown gene | -
Chlorophyllide-a:NADP+ 7,8-oxidoreductase | 2 H+ + NADPH + Protochlorophyllide => NADP + Chlorophyllide | cytosol | 1.3.1.33 | unknown gene | -